# beta-Lactam resistance - Xanthomonas citri pv. citri MN12
KEGG pathway xcm01501
Organism: Xanthomonas citri pv. citri MN12 (Prokaryotes > Bacteria > other Gammaproteobacteria > Xanthomonas)
The steps and any description are KEGG's general ones. This genome's genes are matched to them by orthology.
Class: Human Diseases > Drug resistance: antimicrobial

Interactions and regulation (reference wiring, genes placed by orthology)
  Key: -> activation, -| inhibition, => induced expression, =| repressed expression, --- binding, -+- dissociation, ..> indirect effect, -/- lost interaction, ... state change.
  UDPMurNAc(oyl-L-Ala-D-gamma-Glu-L-Lys-D-Ala-D-Ala) -| J164_03320 [ampR]
  J164_03320 [ampR] =| J164_03219 [ampC]
  J164_01474 [nagZ] -| J164_03522 [blaI] (indirect effect)
  J164_03522 [blaI] =| J164_03319 [penP]
  J164_03219 [ampC] -| beta-Lactam antibiotics
  beta-Lactam antibiotics -| J164_03545 [mrcA]; J164_00776 [mrdA]; J164_00895 [ftsI]; the complex of J164_02212 [acrB] group (J164_02212 [acrB], J164_02660 [acrB], J164_03009 [acrB], J164_03486 [acrB]) + J164_02211 [acrA] group (J164_02211 [acrA], J164_02659 [acrA], J164_03010 [acrA], J164_03487 [acrA]) + J164_03624 [tolC]/J164_01587 [oprM]/J164_03008 [oprM]
  beta-Lactam antibiotics -> J164_04053 [ampG] (indirect effect)
  beta-Lactam antibiotics -> J164_00180 [blaR1]/J164_03521 [blaR1]
  J164_00180 [blaR1]/J164_03521 [blaR1] -| J164_03522 [blaI]
  J164_04053 [ampG] -> J164_01474 [nagZ] (indirect effect)
  J164_01474 [nagZ] -| J164_03320 [ampR] (indirect effect)
  J164_03319 [penP] -| beta-Lactam antibiotics

Genes
  J164_04053: Na+/melibiose symporter [K08218]
  J164_01474: Beta-glucosidase-related glycosidase [K01207; EC 3.2.1.52]
  J164_03320: Transcriptional regulator [K17850]
  J164_03219: Beta-lactamase class C-like penicillin binding protein [K01467; EC 3.5.2.6]
  J164_00180: Antirepressor regulating drug resistance, predicted signal transduction N-terminal membrane component [K02172]
  J164_03521: TonB family C-terminal domain [K02172]
  J164_03522: putative transcriptional regulator [K02171]
  J164_03319: Beta-lactamase class A [K17836; EC 3.5.2.6]
  J164_02211: RND family efflux transporter, MFP subunit [K03585]
  J164_02659: RND family efflux transporter, MFP subunit [K03585]
  J164_03010: RND family efflux transporter, MFP subunit [K03585]
  J164_03487: RND family efflux transporter, MFP subunit [K03585]
  J164_02212: Cation/multidrug efflux pump [K18138]
  J164_02660: The (Largely Gram-negative Bacterial) Hydrophobe/Amphiphile Efflux-1 (HAE1) Family [K18138]
  J164_03009: The (Largely Gram-negative Bacterial) Hydrophobe/Amphiphile Efflux-1 (HAE1) Family [K18138]
  J164_03486: Cation/multidrug efflux pump [K18138]
  J164_01587: efflux transporter, outer membrane factor (OMF) lipoprotein, NodT family [K18139]
  J164_03008: efflux transporter, outer membrane factor (OMF) lipoprotein, NodT family [K18139]
  J164_03624: type I secretion outer membrane protein, TolC family [K12340]
  J164_03545: penicillin-binding protein, 1A family [K05366; EC 2.4.99.28, 3.4.16.4]
  J164_00776: peptidoglycan glycosyltransferase [K05515; EC 3.4.16.4]
  J164_00895: peptidoglycan synthetase FtsI [K03587; EC 3.4.16.4]

Modules complete in this genome
  beta-Lactam resistance, Bla system (M00627)
